Oxidative phosphorylation in Saccharomyces cerevisiae S288C
Subsystem of The Consensus Genome-Scale Metabolic Model of Yeast (hongzhonglu/digital_cell_course), a genome-scale metabolic model of Saccharomyces cerevisiae S288C. It holds 12 reactions and 55 genes.

1. ATP synthase (r_0226), EC 3.6.3.14
   ADP [mitochondrion] + 3 H+ [cytoplasm] + phosphate [mitochondrion] -> ATP [mitochondrion] + 2 H+ [mitochondrion] + H2O [mitochondrion]
   Genes: ATP8 and ATP6 and OLI1 and ATP1 and ATP3 and ATP16 and ATP5 and ATP17 and ATP2 and ATP7 and ATP14 and ATP18 and ATP4 and ATP15 and TIM11 and ATP20 and ATP19
   Evidence: PMID 6223276, 10576729
   MetaNetX MNXR96136

2. inorganic diphosphatase (r_0568), EC 3.6.1.1
   diphosphate + H2O -> H+ + 2 phosphate  (cytoplasm)
   Genes: IPP1
   Evidence: PMID 8224193
   KEGG R00004; MetaNetX MNXR100808

3. inorganic diphosphatase (r_0569), EC 3.6.1.1
   diphosphate + H2O -> H+ + 2 phosphate  (mitochondrion)
   Genes: PPA2
   Evidence: PMID 1648084
   KEGG R00004; MetaNetX MNXR100808

4. NADH dehydrogenase, cytosolic/mitochondrial (r_0770), EC 1.6.5.9
   H+ [cytoplasm] + NADH [cytoplasm] + ubiquinone-6 [mitochondrion] -> NAD [cytoplasm] + ubiquinol-6 [mitochondrion]
   Genes: NDE2 or NDE1
   Evidence: PMID 9733747
   MetaNetX MNXR101868

5. NADH:ubiquinone oxidoreductase (r_0773), EC 1.6.5.9
   H+ + NADH + ubiquinone-6 -> NAD + ubiquinol-6  (mitochondrion)
   Genes: NDI1
   MetaNetX MNXR101869

6. polyphosphate polymerase, c (r_4722), EC 2.7.4.1
   2 ATP [cytoplasm] + H2O [cytoplasm] -> 2 ADP [cytoplasm] + H+ [cytoplasm] + polyphosphate [vacuole]
   Genes: VTC4
   KEGG R02184
   Note: Volatile esters and polyphosphate curation (PR #337)

7. polyphosphate phosphohydrolase, v (r_4723), EC 3.6.1.10, 3.6.1.11
   H2O + polyphosphate <-> H+ + 2 phosphate  (vacuole)
   Genes: PPX1 or PPN1
   KEGG R03042; MetaNetX MNXR107906
   Note: Volatile esters and polyphosphate curation (PR #337)

8. polyphosphate phosphohydrolase, m (r_4724), EC 3.6.1.10, 3.6.1.11
   H2O + polyphosphate <-> H+ + 2 phosphate  (mitochondrion)
   Genes: PPX1 or PPN1
   KEGG R03042
   Note: Volatile esters and polyphosphate curation (PR #337)

9. polyphosphate phosphohydrolase, n (r_4725), EC 3.6.1.10, 3.6.1.11
   H2O + polyphosphate <-> H+ + 2 phosphate  (nucleus)
   Genes: PPX1 or PPN1
   KEGG R03042
   Note: Volatile esters and polyphosphate curation (PR #337)

10. ferrocytochrome-c:oxygen oxidoreductase (r_0438), EC 1.9.3.1
   ferrocytochrome c [mitochondrion] + 1.266 H+ [mitochondrion] + 0.25 oxygen [mitochondrion] -> ferricytochrome c [mitochondrion] + 0.633 H+ [cytoplasm] + 0.5 H2O [mitochondrion]
   Genes: (COX1 and COX2 and COX3 and COX9 and CYC7 and COX4 and COX13 and COX6 and COX5B and COX12 and COX8 and COX7) or (COX1 and COX2 and COX3 and COX9 and CYC7 and COX4 and COX13 and COX6 and COX12 and COX8 and COX7 and COX5A) or (COX1 and COX2 and COX3 and COX9 and COX4 and COX13 and COX6 and COX5B and CYC1 and COX12 and COX8 and COX7) or (COX1 and COX2 and COX3 and COX9 and COX4 and COX13 and COX6 and CYC1 and COX12 and COX8 and COX7 and COX5A) or (COX1 and COX2 and COX3 and COX9 and COX23 and COX20 and COX18 and COX16 and COX11 and COX19)
   Evidence: PMID 21964735
   KEGG R00081; MetaNetX MNXR138955
   Note: MetaNetX ID curated (PR #220)

11. ubiquinol:ferricytochrome c reductase (r_0439), EC 1.10.2.2
   2 ferricytochrome c [mitochondrion] + 1.266 H+ [mitochondrion] + ubiquinol-6 [mitochondrion] -> 2 ferrocytochrome c [mitochondrion] + 2.532 H+ [cytoplasm] + ubiquinone-6 [mitochondrion]
   Genes: (COB and COR1 and QCR7 and RIP1 and CYC7 and QCR6 and QCR9 and QCR10 and QCR8 and CYT1 and QCR2) or (COB and COR1 and QCR7 and RIP1 and QCR6 and QCR9 and QCR10 and QCR8 and CYC1 and CYT1 and QCR2)

12. thiosulfate:ferricytochrome-c oxidoreductase (r_4382), EC 1.8.2.2
   2 ferricytochrome c [mitochondrion] + 2 thiosulfate [cytoplasm] <-> 2 ferrocytochrome c [mitochondrion] + tetrathionate [cytoplasm]
   KEGG R00029; MetaNetX MNXR138952
   Note: added after the Biolog update (PR #149); R00029;tetrathionate_S Source | MetaNetX ID curated (PR #220) | KEGG ID curated (PR #220) | model.S(2597,3743) curated (PR #222) | model.S(2598,3743) curated (PR #222)

Genes: ATP8, ATP6, OLI1, ATP1, ATP3, ATP16, ATP5, ATP17, ATP2, ATP7, ATP14, ATP18, ATP4, ATP15, TIM11, ATP20, ATP19, COX1, COX2, COX3, COX9, CYC7, COX4, COX13, COX6, COX5B, COX12, COX8, COX7, COX5A, CYC1, COX23, COX20, COX18, COX16, COX11, COX19, COB, COR1, QCR7, RIP1, QCR6, QCR9, QCR10, QCR8, CYT1, QCR2, IPP1, PPA2, NDE2, NDE1, NDI1, VTC4, PPX1, PPN1